A KEGG organism pathway
Organism: Neisseria weixii (Prokaryotes > Bacteria > Betaproteobacteria > Neisseria)
Projected from a reference pathway through KEGG orthologs, so not all of it need apply to this organism.

Reaction sequence 1 (genes listed for only part of it)
(1) Acetyl-CoA => Malonyl-CoA. ATP + Acetyl-CoA + HCO3- <=> ADP + Orthophosphate + Malonyl-CoA (R00742, EC 6.4.1.2). Catalysed by acetyl-CoA carboxylase, biotin carboxylase subunit: accC (CGZ65_10590); acetyl-CoA carboxylase carboxyl transferase subunit alpha: CGZ65_06960; acetyl-CoA carboxylase biotin carboxyl carrier protein: accB (CGZ65_10585).
(2) Malonyl-CoA => Malonyl-[acyl-carrier protein]. Malonyl-CoA + Acyl-carrier protein <=> CoA + Malonyl-[acyl-carrier protein] (R01626, EC 2.3.1.39). Catalysed by [acyl-carrier-protein] S-malonyltransferase: fabD (CGZ65_01790).
(3) From the substrate of step 1: Acetyl-CoA => Acetyl-[acyl-carrier protein]. Reaction R01624. No gene is listed for this step.
(4) Acetyl-[acyl-carrier protein] + Malonyl-[acyl-carrier protein] => Acetoacetyl-[acp]. Reaction R04355. No gene is listed for this step.
- Alternative to steps 3-4: Acetyl-CoA + Malonyl-[acyl-carrier protein] => Acetoacetyl-[acp]. Acetyl-CoA + Malonyl-[acyl-carrier protein] <=> Acetoacetyl-[acp] + CoA + CO2 (R10707, EC 2.3.1.180). Catalysed by 3-oxoacyl-[acyl-carrier-protein] synthase III: CGZ65_01800.

Further reactions
- Acetoacetyl-[acp] => (3R)-3-Hydroxybutanoyl-[acyl-carrier protein]. (3R)-3-Hydroxybutanoyl-[acyl-carrier protein] + NADP+ <=> Acetoacetyl-[acp] + NADPH + H+ (R04533, EC 1.1.1.100). Catalysed by 3-oxoacyl-[acyl-carrier protein] reductase: fabG (CGZ65_01775).
- But-2-enoyl-[acyl-carrier protein] => Butyryl-[acp]. Butyryl-[acp] + NAD+ <=> But-2-enoyl-[acyl-carrier protein] + NADH + H+ (R04429, EC 1.3.1.9). Catalysed by enoyl-[acyl-carrier protein] reductase I: CGZ65_00510.
- But-2-enoyl-[acyl-carrier protein] => Butyryl-[acp]. Butyryl-[acp] + NADP+ <=> But-2-enoyl-[acyl-carrier protein] + NADPH + H+ (R04430, EC 1.3.1.10). Catalysed by enoyl-[acyl-carrier protein] reductase I: CGZ65_00510.
- 3-Oxohexanoyl-[acp] => (3R)-3-Hydroxyhexanoyl-[acyl-carrier protein]. (3R)-3-Hydroxyhexanoyl-[acyl-carrier protein] + NADP+ <=> 3-Oxohexanoyl-[acp] + NADPH + H+ (R04953, EC 1.1.1.100). Catalysed by 3-oxoacyl-[acyl-carrier protein] reductase: fabG.
- trans-Hex-2-enoyl-[acp] => Hexanoyl-[acp]. Hexanoyl-[acp] + NAD+ <=> trans-Hex-2-enoyl-[acp] + NADH + H+ (R04955, EC 1.3.1.9). Catalysed by enoyl-[acyl-carrier protein] reductase I: CGZ65_00510.
- trans-Hex-2-enoyl-[acp] => Hexanoyl-[acp]. Hexanoyl-[acp] + NADP+ <=> trans-Hex-2-enoyl-[acp] + NADPH + H+ (R04956, EC 1.3.1.10). Catalysed by enoyl-[acyl-carrier protein] reductase I: CGZ65_00510.
- 3-Oxooctanoyl-[acp] => (3R)-3-Hydroxyoctanoyl-[acyl-carrier protein]. (3R)-3-Hydroxyoctanoyl-[acyl-carrier protein] + NADP+ <=> 3-Oxooctanoyl-[acp] + NADPH + H+ (R04536, EC 1.1.1.100). Catalysed by 3-oxoacyl-[acyl-carrier protein] reductase: fabG.
- trans-Oct-2-enoyl-[acp] => Octanoyl-[acp]. Octanoyl-[acp] + NAD+ <=> trans-Oct-2-enoyl-[acp] + NADH + H+ (R04958, EC 1.3.1.9). Catalysed by enoyl-[acyl-carrier protein] reductase I: CGZ65_00510.
- trans-Oct-2-enoyl-[acp] => Octanoyl-[acp]. Octanoyl-[acp] + NADP+ <=> trans-Oct-2-enoyl-[acp] + NADPH + H+ (R04959, EC 1.3.1.10). Catalysed by enoyl-[acyl-carrier protein] reductase I: CGZ65_00510.
- 3-Oxodecanoyl-[acp] => (3R)-3-Hydroxydecanoyl-[acyl-carrier protein]. (3R)-3-Hydroxydecanoyl-[acyl-carrier protein] + NADP+ <=> 3-Oxodecanoyl-[acp] + NADPH (R04534, EC 1.1.1.100). Catalysed by 3-oxoacyl-[acyl-carrier protein] reductase: fabG.
- trans-Dec-2-enoyl-[acp] => Decanoyl-[acp]. Decanoyl-[acp] + NAD+ <=> trans-Dec-2-enoyl-[acp] + NADH + H+ (R04961, EC 1.3.1.9). Catalysed by enoyl-[acyl-carrier protein] reductase I: CGZ65_00510.
- trans-Dec-2-enoyl-[acp] => Decanoyl-[acp]. Decanoyl-[acp] + NADP+ <=> trans-Dec-2-enoyl-[acp] + NADPH + H+ (R04962, EC 1.3.1.10). Catalysed by enoyl-[acyl-carrier protein] reductase I: CGZ65_00510.
- 3-Oxododecanoyl-[acp] => (3R)-3-Hydroxydodecanoyl-[acyl-carrier protein]. (3R)-3-Hydroxydodecanoyl-[acyl-carrier protein] + NADP+ <=> 3-Oxododecanoyl-[acp] + NADPH + H+ (R04964, EC 1.1.1.100). Catalysed by 3-oxoacyl-[acyl-carrier protein] reductase: fabG.
- trans-Dodec-2-enoyl-[acp] => Dodecanoyl-[acyl-carrier protein]. Dodecanoyl-[acyl-carrier protein] + NAD+ <=> trans-Dodec-2-enoyl-[acp] + NADH + H+ (R04724, EC 1.3.1.9). Catalysed by enoyl-[acyl-carrier protein] reductase I: CGZ65_00510.
- trans-Dodec-2-enoyl-[acp] => Dodecanoyl-[acyl-carrier protein]. Dodecanoyl-[acyl-carrier protein] + NADP+ <=> trans-Dodec-2-enoyl-[acp] + NADPH + H+ (R04725, EC 1.3.1.10). Catalysed by enoyl-[acyl-carrier protein] reductase I: CGZ65_00510.
- 3-Oxotetradecanoyl-[acp] => (3R)-3-Hydroxytetradecanoyl-[acyl-carrier protein]. (3R)-3-Hydroxytetradecanoyl-[acyl-carrier protein] + NADP+ <=> 3-Oxotetradecanoyl-[acp] + NADPH + H+ (R04566, EC 1.1.1.100). Catalysed by 3-oxoacyl-[acyl-carrier protein] reductase: fabG.
- trans-Tetradec-2-enoyl-[acp] => Tetradecanoyl-[acp]. Tetradecanoyl-[acp] + NAD+ <=> trans-Tetradec-2-enoyl-[acp] + NADH + H+ (R04966, EC 1.3.1.9). Catalysed by enoyl-[acyl-carrier protein] reductase I: CGZ65_00510.
- trans-Tetradec-2-enoyl-[acp] => Tetradecanoyl-[acp]. Tetradecanoyl-[acp] + NADP+ <=> trans-Tetradec-2-enoyl-[acp] + NADPH + H+ (R04967, EC 1.3.1.10). Catalysed by enoyl-[acyl-carrier protein] reductase I: CGZ65_00510.
- 3-Oxohexadecanoyl-[acp] => (3R)-3-Hydroxypalmitoyl-[acyl-carrier protein]. (3R)-3-Hydroxypalmitoyl-[acyl-carrier protein] + NADP+ <=> 3-Oxohexadecanoyl-[acp] + NADPH + H+ (R04543, EC 1.1.1.100). Catalysed by 3-oxoacyl-[acyl-carrier protein] reductase: fabG.
- trans-Hexadec-2-enoyl-[acp] => Hexadecanoyl-[acp]. Hexadecanoyl-[acp] + NAD+ <=> trans-Hexadec-2-enoyl-[acp] + NADH + H+ (R04969, EC 1.3.1.9). Catalysed by enoyl-[acyl-carrier protein] reductase I: CGZ65_00510.
- trans-Hexadec-2-enoyl-[acp] => Hexadecanoyl-[acp]. Hexadecanoyl-[acp] + NADP+ <=> trans-Hexadec-2-enoyl-[acp] + NADPH + H+ (R04970, EC 1.3.1.10). Catalysed by enoyl-[acyl-carrier protein] reductase I: CGZ65_00510.
- Hexadecanoic acid => Palmitoyl-CoA. ATP + Hexadecanoic acid + CoA <=> AMP + Palmitoyl-CoA + Diphosphate (R01280, EC 6.2.1.3). Catalysed by long-chain-fatty-acid---CoA ligase: CGZ65_03205.
- 3-Oxostearoyl-[acp] => (3R)-3-Hydroxyoctadecanoyl-[acyl-carrier protein]. 3-Oxostearoyl-[acp] + NADPH + H+ <=> (3R)-3-Hydroxyoctadecanoyl-[acyl-carrier protein] + NADP+ (R07763, EC 1.1.1.100). Catalysed by 3-oxoacyl-[acyl-carrier protein] reductase: fabG.
- (2E)-Octadecenoyl-[acp] => Octadecanoyl-[acyl-carrier protein]. (2E)-Octadecenoyl-[acp] + NADH + H+ <=> Octadecanoyl-[acyl-carrier protein] + NAD+ (R07765, EC 1.3.1.9). Catalysed by enoyl-[acyl-carrier protein] reductase I: CGZ65_00510.

Name of this pathway: Fatty acid metabolism - Neisseria weixii
KEGG pathway nwx01212
Class: Pathway map

Modules complete in this genome
- beta-Oxidation, acyl-CoA synthesis (M00086)
